A KEGG organism pathway
Organism: Pseudomonas tritici (Prokaryotes > Bacteria > other Gammaproteobacteria > Pseudomonas)
Derived from the reference map by orthology, which does not show that the pathway is active here.

[Reaction sequence 1]
1) Sulfate => Adenylyl sulfate. ATP + Sulfate <=> Diphosphate + Adenylyl sulfate (R00529, EC 2.7.7.4). Catalysed by bifunctional enzyme CysN/CysC: cysN (HU722_0004995); sulfate adenylyltransferase subunit 2: cysD (HU722_0004990).
2) Adenylyl sulfate => 3'-Phosphoadenylyl sulfate. ATP + Adenylyl sulfate <=> ADP + 3'-Phosphoadenylyl sulfate (R00509, EC 2.7.1.25). Catalysed by adenylylsulfate kinase: cysC (HU722_0003325), cysC (HU722_0010685); bifunctional enzyme CysN/CysC: cysN.
3) 3'-Phosphoadenylyl sulfate => Sulfite. Thioredoxin + 3'-Phosphoadenylyl sulfate <=> Thioredoxin disulfide + Sulfite + Adenosine 3',5'-bisphosphate (R02021, EC 1.8.4.8). Catalysed by phosphoadenosine phosphosulfate reductase: HU722_0021885.
4) Sulfite => Hydrogen sulfide. Hydrogen sulfide + 3 NADP+ + 3 H2O <=> Sulfite + 3 NADPH + 3 H+ (R00858, EC 1.8.1.2). Catalysed by sulfite reductase (NADPH) flavoprotein alpha-component: HU722_0005265, HU722_0016275; sulfite reductase (NADPH) hemoprotein beta-component: HU722_0013145.

[Further reactions]
* Thiosulfate => Sulfate. Thiosulfate + 5 H2O + 8 Ferricytochrome c <=> 2 Sulfate + 8 Ferrocytochrome c + 10 H+ (R10151). Catalysed by sulfur-oxidizing protein SoxY: HU722_0010900.
* Hydrogen sulfide => L-Cysteine. O-Acetyl-L-serine + Hydrogen sulfide <=> L-Cysteine + Acetate (R00897, EC 2.5.1.47). Catalysed by cysteine synthase: HU722_0007745, cysK (HU722_0008690), HU722_0021805.

This pathway is Sulfur cycle - Pseudomonas tritici.
KEGG pathway ptrt01320
Class: Pathway map

[Modules complete in this genome]
* Cysteine biosynthesis, serine => cysteine (M00021)
* Assimilatory sulfate reduction, sulfate => H2S (M00176)
